Cell Envelope Biosynthesis in Achromobacter xylosoxidans
Subsystem of Achromobacter xylosoxidans GCA_034078005.1 (cristalzucsd/Achromobacter_xylosoxidans), a genome-scale metabolic model of Achromobacter xylosoxidans. It holds 113 reactions and 66 genes.
The model file names no subsystems; reactions are grouped by the subsystem or pathway that their identifiers have in BiGG, VMH, KEGG or MetaCyc, so a group may be only a fragment of its pathway.

1. Phosphoglucosamine mutase, EC 5.4.2.10
   D-Glucosamine 1-phosphate <=> D-Glucosamine 6-phosphate  (cytoplasm)
   Genes: G_WPQ37802__46__1 [WPQ37802.1]

2. UTP-glucose-1-phosphate uridylyltransferase (irreversible), EC 2.7.7.9, 2.7.7.64
   H+ + UTP + D-Glucose 1-phosphate => Diphosphate + UDPglucose  (cytoplasm)
   Genes: G_WPQ34073__46__1 [WPQ34073.1]

3. UDPglucose 6-dehydrogenase, EC 1.1.1.22
   2 NAD+ + UDPglucose + H2O => 3 H+ + 2 NADH + UDP-D-glucuronate  (cytoplasm)
   Genes: G_WPQ33170__46__1 [WPQ33170.1] or G_WPQ35879__46__1 [WPQ35879.1]

4. Undecaprenyl-phosphate glucose phosphotransferase
   UDPglucose + Undecaprenyl phosphate <=> Undecaprenol-diphosphate-glucose + UMP  (cytoplasm)
   Genes: G_WPQ37306__46__1 [WPQ37306.1]

5. Glucosamine-1-phosphate N-acetyltransferase, EC 2.3.1.4, 2.3.1.157
   D-Glucosamine 1-phosphate + Acetyl-CoA => H+ + N-Acetyl-D-glucosamine 1-phosphate + CoA  (cytoplasm)
   Genes: G_WPQ33168__46__1 [WPQ33168.1]

6. UDP-N-acetylglucosamine diphosphorylase, EC 2.7.7.23
   H+ + N-Acetyl-D-glucosamine 1-phosphate + UTP => Diphosphate + UDP-N-acetyl-D-glucosamine  (cytoplasm)
   Genes: G_WPQ33168__46__1 [WPQ33168.1]

7. UDP-N-acetylglucosamine 1-carboxyvinyltransferase, EC 2.5.1.7
   Phosphoenolpyruvate + UDP-N-acetyl-D-glucosamine => Phosphate + UDP-N-acetyl-3-O-(1-carboxyvinyl)-D-glucosamine  (cytoplasm)
   Genes: G_WPQ36615__46__1 [WPQ36615.1] or G_WPQ33126__46__1 [WPQ33126.1]

8. UDP-N-acetylenolpyruvoylglucosamine reductase, EC 1.3.1.98
   H+ + UDP-N-acetyl-3-O-(1-carboxyvinyl)-D-glucosamine + NADPH => UDP-N-acetylmuramate + NADP+  (cytoplasm)
   Genes: G_WPQ34199__46__1 [WPQ34199.1]

9. UDP-N-acetylmuramoyl-L-alanine synthetase, EC 6.3.2.8
   UDP-N-acetylmuramate + ATP + L-Alanine => H+ + ADP + Phosphate + UDP-N-acetylmuramoyl-L-alanine  (cytoplasm)
   Genes: G_WPQ33863__46__1 [WPQ33863.1]

10. UDP-N-acetylmuramoyl-L-alanyl-D-glutamate synthetase, EC 6.3.2.9
   ATP + UDP-N-acetylmuramoyl-L-alanine + D-Glutamate => H+ + ADP + Phosphate + UDP-N-acetylmuramoyl-L-alanyl-D-glutamate  (cytoplasm)
   Genes: G_WPQ33860__46__1 [WPQ33860.1]

11. UDP-N-acetylmuramoyl-L-alanyl-D-glutamyl-meso-2,6-diaminopimelate synthetase, EC 6.3.2.13
   ATP + Meso-2,6-Diaminoheptanedioate + UDP-N-acetylmuramoyl-L-alanyl-D-glutamate => H+ + ADP + Phosphate + UDP-N-acetylmuramoyl-L-alanyl-D-gamma-glutamyl-meso-2,6-diaminopimelate  (cytoplasm)
   Genes: G_WPQ33858__46__1 [WPQ33858.1]

12. UDP-N-acetylmuramoyl-L-alanyl-D-glutamyl-meso-2,6-diaminopimeloyl-D-alanyl-D-alanine synthetase, EC 6.3.2.10
   ATP + UDP-N-acetylmuramoyl-L-alanyl-D-gamma-glutamyl-meso-2,6-diaminopimelate + D-Alanyl-D-alanine => H+ + ADP + Phosphate + UDP-N-acetylmuramoyl-L-alanyl-D-glutamyl-meso-2,6-diaminopimeloyl-D-alanyl-D-alanine  (cytoplasm)
   Genes: G_WPQ33858__46__1 [WPQ33858.1]

13. Phospho-N-acetylmuramoyl-pentapeptide-transferase (meso-2,6-diaminopimelate), EC 2.7.8.13
   UDP-N-acetylmuramoyl-L-alanyl-D-glutamyl-meso-2,6-diaminopimeloyl-D-alanyl-D-alanine + Undecaprenyl phosphate => UMP + Undecaprenyl-diphospho-N-acetylmuramoyl-L-alanyl-D-glutamyl-meso-2,6-diaminopimeloyl-D-alanyl-D-alanine  (cytoplasm)
   Genes: G_WPQ33859__46__1 [WPQ33859.1]

14. UDP-N-acetylglucosamine-N-acetylmuramyl-(pentapeptide)pyrophosphoryl-undecaprenol N-acetylglucosamine transferase, EC 2.4.1.227
   Undecaprenyl-diphospho-N-acetylmuramoyl-L-alanyl-D-glutamyl-meso-2,6-diaminopimeloyl-D-alanyl-D-alanine + UDP-N-acetyl-D-glucosamine => H+ + Undecaprenyl-diphospho-N-acetylmuramoyl-(N-acetylglucosamine)-L-ala-D-glu-meso-2,6-diaminopimeloyl-D-ala-D-ala + UDP  (cytoplasm)
   Genes: G_WPQ33862__46__1 [WPQ33862.1]

15. UDP-N-acetylglucosamine:undecaprenylphosphate N-acetylglucosamine -1-phosphate transferase
   UDP-N-acetyl-D-glucosamine + Undecaprenyl phosphate => UMP + Undecaprenyl diphospho N-acetyl-glucosamine  (cytoplasm)
   Genes: G_WPQ32257__46__1 [WPQ32257.1]

16. UDP-N-acetylglucosamine 2-epimerase, EC 5.1.3.14
   UDP-N-acetyl-D-glucosamine <=> UDP-N-acetyl-D-mannosamine  (cytoplasm)
   Genes: G_WPQ34705__46__1 [WPQ34705.1]

17. UDP-N-acetyl-D-mannosamine oxidoreductase, EC 1.1.1.336
   2 NAD+ + UDP-N-acetyl-D-mannosamine + H2O => 3 H+ + UDP-N-acetyl-D-mannosaminouronate + 2 NADH  (cytoplasm)
   Genes: G_WPQ32256__46__1 [WPQ32256.1]

18. Mannose-1-phosphate guanylyltransferase (GDP), EC 2.7.7.22
   H+ + D-Mannose 1-phosphate + GDP => Phosphate + GDP-D-mannose  (cytoplasm)
   Genes: G_WPQ37308__46__1 [WPQ37308.1]

19. GDP-D-mannose dehydratase, EC 4.2.1.47
   GDP-D-mannose => H2O + GDP-4-dehydro-6-deoxy-D-mannose  (cytoplasm)
   Genes: G_WPQ37310__46__1 [WPQ37310.1]

20. GDP-4-dehydro-6-deoxy-D-mannose epimerase, EC 5
   GDP-4-dehydro-6-deoxy-D-mannose => GDP-4-oxo-L-fucose  (cytoplasm)
   Genes: G_WPQ37311__46__1 [WPQ37311.1]

21. GDP-4-oxo-L-fucose reductase, EC 1.1.1.271
   H+ + GDP-4-oxo-L-fucose + NADPH => NADP+ + GDP-L-fucose  (cytoplasm)
   Genes: G_WPQ37311__46__1 [WPQ37311.1]

22. GDP-mannose mannosyl hydrolase
   GDP-D-mannose + H2O => H+ + GDP + D-Mannose  (cytoplasm)
   Genes: G_WPQ37307__46__1 [WPQ37307.1]

23. Myo-inositol 1-phosphatase, EC 3.1.3.25
   1D-myo-Inositol 1-phosphate + H2O => Phosphate + Myo-Inositol  (cytoplasm)
   Genes: G_WPQ33885__46__1 [WPQ33885.1] or G_WPQ37390__46__1 [WPQ37390.1]

24. Fatty-acid-CoA ligase (hexadecanoate transport via vectoral Co-A coupling)
   Hexadecanoate (n-C16:0) [periplasm] + H+ [periplasm] + ATP [cytoplasm] + CoA [cytoplasm] => H+ [cytoplasm] + Diphosphate [cytoplasm] + Palmitoyl-CoA (n-C16:0CoA) [cytoplasm] + AMP [cytoplasm]
   Genes: G_WPQ33884__46__1 [WPQ33884.1] or G_WPQ33948__46__1 [WPQ33948.1] or G_WPQ34029__46__1 [WPQ34029.1] or G_WPQ35473__46__1 [WPQ35473.1] or G_WPQ35487__46__1 [WPQ35487.1] or G_WPQ36142__46__1 [WPQ36142.1] or G_WPQ36060__46__1 [WPQ36060.1] or G_WPQ36461__46__1 [WPQ36461.1] or G_WPQ36733__46__1 [WPQ36733.1] or G_WPQ37072__46__1 [WPQ37072.1] or G_WPQ38320__46__1 [WPQ38320.1] or G_WPQ37331__46__1 [WPQ37331.1] or G_WPQ37583__46__1 [WPQ37583.1] or G_WPQ37583__46__1 [WPQ37583.1] or G_WPQ37843__46__1 [WPQ37843.1] or G_WPQ32514__46__1 [WPQ32514.1] or G_WPQ32661__46__1 [WPQ32661.1]

25. Fatty-acid-CoA thioesterase (hexadecanoate), EC 3.1.2.22, 3.1.2.2
   Palmitoyl-CoA (n-C16:0CoA) + H2O => H+ + Hexadecanoate (n-C16:0) + CoA  (cytoplasm)
   Genes: G_WPQ33265__46__1 [WPQ33265.1]

26. Acyl-[acyl-carrier-protein] synthetase  (n-C16:0), EC 6.2.1.20
   ATP + Hexadecanoate (n-C16:0) + Acyl carrier protein => Diphosphate + AMP + Palmitoyl-ACP (n-C16:0ACP)  (cytoplasm)
   Genes: G_WPQ38446__46__1 [WPQ38446.1]

27. 3-oxoacyl-[acyl-carrier-protein] synthase (n-C18:0), EC 2.3.1.41
   H+ + Malonyl-[acyl-carrier protein] + Palmitoyl-ACP (n-C16:0ACP) => 3-Oxooctadecanoyl-[acyl-carrier protein] + CO2 + Acyl carrier protein  (cytoplasm)
   Genes: G_WPQ35331__46__1 [WPQ35331.1] or G_WPQ35334__46__1 [WPQ35334.1] or G_WPQ32791__46__1 [WPQ32791.1]

28. 3-oxoacyl-[acyl-carrier-protein] reductase (n-C18:0), EC 1.1.1.100
   H+ + NADPH + 3-Oxooctadecanoyl-[acyl-carrier protein] <=> (R)-3-Hydroxyoctadecanoyl-[acyl-carrier protein] + NADP+  (cytoplasm)
   Genes: G_WPQ34563__46__1 [WPQ34563.1] or G_WPQ35332__46__1 [WPQ35332.1]

29. 3-hydroxyacyl-[acyl-carrier-protein] dehydratase (n-C18:0), EC 4.2.1.61, 4.2.1.-, 2.3.1.-
   (R)-3-Hydroxyoctadecanoyl-[acyl-carrier protein] => Trans-octadec-2-enoyl-[acyl-carrier protein] + H2O  (cytoplasm)
   Genes: G_WPQ35666__46__1 [WPQ35666.1]

30. Enoyl-[acyl-carrier-protein] reductase (NADH) (n-C18:0), EC 1.3.1.9
   H+ + Trans-octadec-2-enoyl-[acyl-carrier protein] + NADH => NAD+ + Octadecanoyl-ACP (n-C18:0ACP)  (cytoplasm)
   Genes: G_WPQ33776__46__1 [WPQ33776.1] or G_WPQ35819__46__1 [WPQ35819.1] or G_WPQ37963__46__1 [WPQ37963.1]

31. Enoyl-[acyl-carrier-protein] reductase (NADPH) (n-C18:0), EC 1.3.1.10
   H+ + Trans-octadec-2-enoyl-[acyl-carrier protein] + NADPH => NADP+ + Octadecanoyl-ACP (n-C18:0ACP)  (cytoplasm)
   Genes: G_WPQ37610__46__1 [WPQ37610.1] or G_WPQ37964__46__1 [WPQ37964.1]

32. Acyl-[acyl-carrier-protein] synthetase (n-C14:0), EC 6.2.1.20
   ATP + Tetradecanoate (n-C14:0) + Acyl carrier protein => Diphosphate + AMP + Myristoyl-ACP (n-C14:0ACP)  (cytoplasm)
   Genes: G_WPQ38446__46__1 [WPQ38446.1]

33. 3-oxoacyl-[acyl-carrier-protein] synthase (n-C16:0), EC 2.3.1.86
   H+ + Malonyl-[acyl-carrier protein] + Myristoyl-ACP (n-C14:0ACP) => 3-Oxohexadecanoyl-[acyl-carrier protein] + CO2 + Acyl carrier protein  (cytoplasm)
   Genes: G_WPQ34564__46__1 [WPQ34564.1]

34. 3-oxoacyl-[acyl-carrier-protein] reductase (n-C16:0), EC 2.3.1.86, 2.3.1.-, 2.3.1.85, 1.1.1.100
   H+ + NADPH + 3-Oxohexadecanoyl-[acyl-carrier protein] <=> NADP+ + R-3-hydroxypalmitoyl-[acyl-carrier protein]  (cytoplasm)
   Genes: G_WPQ34563__46__1 [WPQ34563.1]

35. 3-hydroxyacyl-[acyl-carrier-protein] dehydratase (n-C16:0), EC 2.3.1.85, 2.3.1.86, 4.2.1.61, 4.2.1.59, 2.3.1.-
   R-3-hydroxypalmitoyl-[acyl-carrier protein] => Trans-Hexadec-2-enoyl-[acyl-carrier protein] + H2O  (cytoplasm)
   Genes: G_WPQ35333__46__1 [WPQ35333.1] or G_WPQ35666__46__1 [WPQ35666.1]

36. Enoyl-[acyl-carrier-protein] reductase (NADH) (n-C16:0), EC 1.3.1.9
   H+ + Trans-Hexadec-2-enoyl-[acyl-carrier protein] + NADH => NAD+ + Palmitoyl-ACP (n-C16:0ACP)  (cytoplasm)
   Genes: G_WPQ33776__46__1 [WPQ33776.1] or G_WPQ35819__46__1 [WPQ35819.1] or G_WPQ37963__46__1 [WPQ37963.1]

37. Enoyl-[acyl-carrier-protein] reductase (NADPH) (n-C16:0), EC 1.3.1.10
   H+ + Trans-Hexadec-2-enoyl-[acyl-carrier protein] + NADPH => NADP+ + Palmitoyl-ACP (n-C16:0ACP)  (cytoplasm)
   Genes: G_WPQ37963__46__1 [WPQ37963.1]

38. Acyl-[acyl-carrier-protein] synthetase  (n-C14:1), EC 6.2.1.20
   ATP + Tetradecenoate (n-C14:1) + Acyl carrier protein => Cis-tetradec-7-enoyl-[acyl-carrier protein] (n-C14:1) + Diphosphate + AMP  (cytoplasm)
   Genes: G_WPQ38446__46__1 [WPQ38446.1]

39. 3-oxoacyl-[acyl-carrier-protein] synthase (n-C16:1), EC 2.3.1.41
   H+ + Cis-tetradec-7-enoyl-[acyl-carrier protein] (n-C14:1) + Malonyl-[acyl-carrier protein] => 3-oxo-cis-palm-9-eoyl-[acyl-carrier protein] + CO2 + Acyl carrier protein  (cytoplasm)
   Genes: G_WPQ35331__46__1 [WPQ35331.1] or G_WPQ35334__46__1 [WPQ35334.1] or G_WPQ32791__46__1 [WPQ32791.1]

40. 3-oxoacyl-[acyl-carrier-protein] reductase (n-C16:1), EC 1.1.1.100
   H+ + 3-oxo-cis-palm-9-eoyl-[acyl-carrier protein] + NADPH => (R)-3-hydroxy-cis-palm-9-eoyl-[acyl-carrier protein] + NADP+  (cytoplasm)
   Genes: G_WPQ34563__46__1 [WPQ34563.1] or G_WPQ35332__46__1 [WPQ35332.1]

41. 3-hydroxyacyl-[acyl-carrier-protein] dehydratase (n-C16:1), EC 4.2.1.61
   (R)-3-hydroxy-cis-palm-9-eoyl-[acyl-carrier protein] => Trans-3-cis-9-palmitoleoyl-[acyl-carrier protein] + H2O  (cytoplasm)
   Genes: G_WPQ35666__46__1 [WPQ35666.1]

42. Enoyl-[acyl-carrier-protein] reductase (NADH) (n-C16:1), EC 1.3.1.9
   H+ + Trans-3-cis-9-palmitoleoyl-[acyl-carrier protein] + NADH => NAD+ + Cis-hexadec-9-enoyl-[acyl-carrier protein] (n-C16:1)  (cytoplasm)
   Genes: G_WPQ33776__46__1 [WPQ33776.1] or G_WPQ35819__46__1 [WPQ35819.1] or G_WPQ37963__46__1 [WPQ37963.1]

43. 3-oxoacyl-[acyl-carrier-protein] synthase (n-C18:1), EC 2.3.1.179
   H+ + Cis-hexadec-9-enoyl-[acyl-carrier protein] (n-C16:1) + Malonyl-[acyl-carrier protein] => 3-oxo-cis-vacc-11-enoyl-[acyl-carrier protein] + CO2 + Acyl carrier protein  (cytoplasm)
   Genes: G_WPQ34564__46__1 [WPQ34564.1]

44. 3-oxoacyl-[acyl-carrier-protein] reductase (n-C18:1), EC 1.1.1.100
   H+ + 3-oxo-cis-vacc-11-enoyl-[acyl-carrier protein] + NADPH => NADP+ + (R)-3-hydroxy-cis-vacc-11-enoyl-[acyl-carrier protein]  (cytoplasm)
   Genes: G_WPQ34563__46__1 [WPQ34563.1] or G_WPQ35332__46__1 [WPQ35332.1]

45. 3-hydroxyacyl-[acyl-carrier-protein] dehydratase (n-C18:1), EC 4.2.1.61
   (R)-3-hydroxy-cis-vacc-11-enoyl-[acyl-carrier protein] => Trans-3-cis-11-vacceoyl-[acyl-carrier protein] + H2O  (cytoplasm)
   Genes: G_WPQ35666__46__1 [WPQ35666.1]

46. Enoyl-[acyl-carrier-protein] reductase (NADH) (n-C18:1), EC 1.3.1.9
   H+ + Trans-3-cis-11-vacceoyl-[acyl-carrier protein] + NADH => NAD+ + Cis-octadec-11-enoyl-[acyl-carrier protein] (n-C18:1)  (cytoplasm)
   Genes: G_WPQ33776__46__1 [WPQ33776.1] or G_WPQ35819__46__1 [WPQ35819.1] or G_WPQ37963__46__1 [WPQ37963.1]

47. Enoyl-[acyl-carrier-protein] reductase (NADPH) (n-C18:1), EC 1.3.1.10
   H+ + Trans-3-cis-11-vacceoyl-[acyl-carrier protein] + NADPH => NADP+ + Cis-octadec-11-enoyl-[acyl-carrier protein] (n-C18:1)  (cytoplasm)
   Genes: G_WPQ37963__46__1 [WPQ37963.1]

48. Acyl-[acyl-carrier-protein] synthetase  (n-C16:1)
   Hexadecenoate (n-C16:1) + ATP + Acyl carrier protein => Cis-hexadec-9-enoyl-[acyl-carrier protein] (n-C16:1) + Diphosphate + AMP  (cytoplasm)
   Genes: G_WPQ38446__46__1 [WPQ38446.1]

49. Acyl-[acyl-carrier-protein] synthetase  (n-C18:1)
   Octadecenoate (n-C18:1) + ATP + Acyl carrier protein => Diphosphate + Cis-octadec-11-enoyl-[acyl-carrier protein] (n-C18:1) + AMP  (cytoplasm)
   Genes: G_WPQ38446__46__1 [WPQ38446.1]

50. Acyl-[acyl-carrier-protein] synthetase  (n-C10:0), EC 6.2.1.20
   Decanoate (n-C10:0) + ATP + Acyl carrier protein => Diphosphate + Decanoyl-ACP (n-C10:0ACP) + AMP  (cytoplasm)
   Genes: G_WPQ34783__46__1 [WPQ34783.1]

51. 3-oxoacyl-[acyl-carrier-protein] synthase (n-C12:0), EC 2.3.1.86
   H+ + Decanoyl-ACP (n-C10:0ACP) + Malonyl-[acyl-carrier protein] => 3-Oxododecanoyl-[acyl-carrier protein] + CO2 + Acyl carrier protein  (cytoplasm)
   Genes: G_WPQ34564__46__1 [WPQ34564.1]

52. 3-oxoacyl-[acyl-carrier-protein] reductase (n-C12:0), EC 2.3.1.86, 2.3.1.-, 2.3.1.85, 1.1.1.100
   H+ + NADPH + 3-Oxododecanoyl-[acyl-carrier protein] <=> NADP+ + (R)-3-Hydroxydodecanoyl-[acyl-carrier protein]  (cytoplasm)
   Genes: G_WPQ34563__46__1 [WPQ34563.1]

53. 3-hydroxyacyl-[acyl-carrier-protein] dehydratase (n-C12:0), EC 2.3.1.85, 4.2.1.58, 4.2.1.60, 2.3.1.86, 4.2.1.61, 4.2.1.59, 2.3.1.-
   (R)-3-Hydroxydodecanoyl-[acyl-carrier protein] => H2O + Trans-Dodec-2-enoyl-[acyl-carrier protein]  (cytoplasm)
   Genes: G_WPQ35666__46__1 [WPQ35666.1]

54. Enoyl-[acyl-carrier-protein] reductase (NADH) (n-C12:0), EC 2.3.1.-
   H+ + Trans-Dodec-2-enoyl-[acyl-carrier protein] + NADH => NAD+ + Dodecanoyl-ACP (n-C12:0ACP)  (cytoplasm)
   Genes: G_WPQ37963__46__1 [WPQ37963.1]

55. 3-oxoacyl-[acyl-carrier-protein] synthase (n-C14:0), EC 2.3.1.86
   H+ + Dodecanoyl-ACP (n-C12:0ACP) + Malonyl-[acyl-carrier protein] => 3-Oxotetradecanoyl-[acyl-carrier protein] + CO2 + Acyl carrier protein  (cytoplasm)
   Genes: G_WPQ34564__46__1 [WPQ34564.1]

56. 3-oxoacyl-[acyl-carrier-protein] reductase (n-C14:0), EC 2.3.1.86, 2.3.1.-, 2.3.1.85, 1.1.1.100
   H+ + NADPH + 3-Oxotetradecanoyl-[acyl-carrier protein] <=> NADP+ + (R)-3-Hydroxytetradecanoyl-[acyl-carrier protein]  (cytoplasm)
   Genes: G_WPQ34563__46__1 [WPQ34563.1]

57. 3-hydroxyacyl-[acyl-carrier-protein] dehydratase (n-C14:0), EC 2.3.1.85, 2.3.1.86, 4.2.1.61, 4.2.1.59, 2.3.1.-
   (R)-3-Hydroxytetradecanoyl-[acyl-carrier protein] => H2O + Trans-Tetradec-2-enoyl-[acyl-carrier protein]  (cytoplasm)
   Genes: G_WPQ35333__46__1 [WPQ35333.1] or G_WPQ35666__46__1 [WPQ35666.1]

58. Enoyl-[acyl-carrier-protein] reductase (NADPH) (n-C14:0), EC 2.3.1.86
   H+ + Trans-Tetradec-2-enoyl-[acyl-carrier protein] + NADPH => NADP+ + Myristoyl-ACP (n-C14:0ACP)  (cytoplasm)
   Genes: G_WPQ37963__46__1 [WPQ37963.1]

59. Enoyl-[acyl-carrier-protein] reductase (NADH) (n-C14:0), EC 2.3.1.-
   H+ + Trans-Tetradec-2-enoyl-[acyl-carrier protein] + NADH => NAD+ + Myristoyl-ACP (n-C14:0ACP)  (cytoplasm)
   Genes: G_WPQ37963__46__1 [WPQ37963.1]

60. Acyl-[acyl-carrier-protein] synthetase  (n-C8:0), EC 6.2.1.
   Octanoate (n-C8:0) + ATP + Acyl carrier protein => Diphosphate + Octanoyl-ACP (n-C8:0ACP) + AMP  (cytoplasm)
   Genes: G_WPQ38446__46__1 [WPQ38446.1] and G_WPQ33568__46__1 [WPQ33568.1]

61. 3-oxoacyl-[acyl-carrier-protein] synthase (n-C10:0), EC 2.3.1.86
   H+ + Octanoyl-ACP (n-C8:0ACP) + Malonyl-[acyl-carrier protein] => 3-Oxodecanoyl-[acyl-carrier protein] + CO2 + Acyl carrier protein  (cytoplasm)
   Genes: G_WPQ34564__46__1 [WPQ34564.1]

62. 3-oxoacyl-[acyl-carrier-protein] reductase (n-C10:0), EC 2.3.1.86, 2.3.1.-, 2.3.1.85, 1.1.1.100
   H+ + 3-Oxodecanoyl-[acyl-carrier protein] + NADPH <=> NADP+ + (R)-3-Hydroxydecanoyl-[acyl-carrier protein]  (cytoplasm)
   Genes: G_WPQ34563__46__1 [WPQ34563.1] or G_WPQ35332__46__1 [WPQ35332.1]

63. 3-hydroxyacyl-[acyl-carrier-protein] dehydratase (n-C10:0), EC 2.3.1.85, 4.2.1.58, 4.2.1.60, 2.3.1.86, 4.2.1.61, 4.2.1.59, 2.3.1.-
   (R)-3-Hydroxydecanoyl-[acyl-carrier protein] => Trans-Dec-2-enoyl-[acyl-carrier protein] + H2O  (cytoplasm)
   Genes: G_WPQ35333__46__1 [WPQ35333.1] or G_WPQ35666__46__1 [WPQ35666.1]

64. Enoyl-[acyl-carrier-protein] reductase (NADH) (n-C10:0), EC 2.3.1.-
   H+ + Trans-Dec-2-enoyl-[acyl-carrier protein] + NADH => NAD+ + Decanoyl-ACP (n-C10:0ACP)  (cytoplasm)
   Genes: G_WPQ37963__46__1 [WPQ37963.1]

65. Enoyl-[acyl-carrier-protein] reductase (NADPH) (n-C10:0), EC 2.3.1.86
   H+ + Trans-Dec-2-enoyl-[acyl-carrier protein] + NADPH => NADP+ + Decanoyl-ACP (n-C10:0ACP)  (cytoplasm)
   Genes: G_WPQ37963__46__1 [WPQ37963.1]

66. Acyl-[acyl-carrier-protein] synthetase  (n-C18:0), EC 6.2.1.20
   Octadecanoate (n-C18:0) + ATP + Acyl carrier protein => Diphosphate + Octadecanoyl-ACP (n-C18:0ACP) + AMP  (cytoplasm)
   Genes: G_WPQ38446__46__1 [WPQ38446.1]

67. Acyl-[acyl-carrier-protein] synthetase  (n-C12:0), EC 6.2.1.
   ATP + Dodecanoate (n-C12:0) + Acyl carrier protein => Diphosphate + Dodecanoyl-ACP (n-C12:0ACP) + AMP  (cytoplasm)
   Genes: G_WPQ38446__46__1 [WPQ38446.1]

68. Enoyl-[acyl-carrier-protein] reductase (NADPH) (n-C12:0), EC 2.3.1.86
   H+ + Trans-Dodec-2-enoyl-[acyl-carrier protein] + NADPH => NADP+ + Dodecanoyl-ACP (n-C12:0ACP)  (cytoplasm)
   Genes: G_WPQ37963__46__1 [WPQ37963.1]

69. Enoyl-[acyl-carrier-protein] reductase (NADPH) (n-C16:1), EC 1.3.1.10
   H+ + Trans-3-cis-9-palmitoleoyl-[acyl-carrier protein] + NADPH => Cis-hexadec-9-enoyl-[acyl-carrier protein] (n-C16:1) + NADP+  (cytoplasm)
   Genes: G_WPQ37963__46__1 [WPQ37963.1]

70. Fatty-acid-CoA ligase (octadecanoate transport via vectoral Co-A coupling)
   H+ [periplasm] + ATP [cytoplasm] + Octadecanoate (n-C18:0) [periplasm] + CoA [cytoplasm] => H+ [cytoplasm] + Diphosphate [cytoplasm] + Stearoyl-CoA (n-C18:0CoA) [cytoplasm] + AMP [cytoplasm]
   Genes: G_WPQ33884__46__1 [WPQ33884.1] or G_WPQ33948__46__1 [WPQ33948.1] or G_WPQ34029__46__1 [WPQ34029.1] or G_WPQ35473__46__1 [WPQ35473.1] or G_WPQ35487__46__1 [WPQ35487.1] or G_WPQ36142__46__1 [WPQ36142.1] or G_WPQ36060__46__1 [WPQ36060.1] or G_WPQ36461__46__1 [WPQ36461.1] or G_WPQ36733__46__1 [WPQ36733.1] or G_WPQ37072__46__1 [WPQ37072.1] or G_WPQ38320__46__1 [WPQ38320.1] or G_WPQ37331__46__1 [WPQ37331.1] or G_WPQ37583__46__1 [WPQ37583.1] or G_WPQ37583__46__1 [WPQ37583.1] or G_WPQ37843__46__1 [WPQ37843.1] or G_WPQ32514__46__1 [WPQ32514.1] or G_WPQ32661__46__1 [WPQ32661.1]

71. Fatty-acid-CoA thioesterase (octadecanoate), EC 3.1.2.2
   H2O + Stearoyl-CoA (n-C18:0CoA) => H+ + Octadecanoate (n-C18:0) + CoA  (cytoplasm)
   Genes: G_WPQ33942__46__1 [WPQ33942.1]

72. Undecaprenyl-diphosphatase
   Undecaprenyl diphosphate + H2O => H+ + Phosphate + Undecaprenyl phosphate  (cytoplasm)
   Genes: G_WPQ38068__46__1 [WPQ38068.1] or G_WPQ37379__46__1 [WPQ37379.1]

73. Undecaprenyl-diphosphatase (periplasm)
   Undecaprenyl diphosphate + H2O => H+ + Undecaprenyl phosphate + Phosphate  (periplasm)
   Genes: G_WPQ38068__46__1 [WPQ38068.1] or G_WPQ37379__46__1 [WPQ37379.1]

74. D-alanine-D-alanine ligase (reversible), EC 6.3.2.4
   ATP + 2 D-Alanine <=> H+ + ADP + Phosphate + D-Alanyl-D-alanine  (cytoplasm)
   Genes: G_WPQ33864__46__1 [WPQ33864.1]

75. 3-oxoacyl-[acyl-carrier-protein] synthase (n-C12:1), EC 2.3.1.41
   H+ + Malonyl-[acyl-carrier protein] + Cis-dec-3-enoyl-[acyl-carrier protein] (n-C10:1) => 3-oxo-cis-dodec-5-enoyl-[acyl-carrier protein] + CO2 + Acyl carrier protein  (cytoplasm)
   Genes: G_WPQ35331__46__1 [WPQ35331.1] or G_WPQ35334__46__1 [WPQ35334.1] or G_WPQ32791__46__1 [WPQ32791.1]

76. 3-oxoacyl-[acyl-carrier-protein] reductase (n-C12:1), EC 1.1.1.100
   3-oxo-cis-dodec-5-enoyl-[acyl-carrier protein] + H+ + NADPH => NADP+ + (R)-3-hydroxy-cis-dodec-5-enoyl-[acyl-carrier protein]  (cytoplasm)
   Genes: G_WPQ34563__46__1 [WPQ34563.1] or G_WPQ35332__46__1 [WPQ35332.1]

77. 3-hydroxyacyl-[acyl-carrier-protein] dehydratase (n-C12:1), EC 4.2.1.61
   (R)-3-hydroxy-cis-dodec-5-enoyl-[acyl-carrier protein] => Trans-3-cis-5-dodecenoyl-[acyl-carrier protein] + H2O  (cytoplasm)
   Genes: G_WPQ35666__46__1 [WPQ35666.1]

78. Enoyl-[acyl-carrier-protein] reductase (NADH) (n-C12:1), EC 1.3.1.9
   H+ + Trans-3-cis-5-dodecenoyl-[acyl-carrier protein] + NADH => NAD+ + Cis-dodec-5-enoyl-[acyl-carrier protein] (n-C12:1)  (cytoplasm)
   Genes: G_WPQ33776__46__1 [WPQ33776.1] or G_WPQ35819__46__1 [WPQ35819.1] or G_WPQ37963__46__1 [WPQ37963.1]

79. 3-oxoacyl-[acyl-carrier-protein] synthase (n-C14:1), EC 2.3.1.41
   H+ + Cis-dodec-5-enoyl-[acyl-carrier protein] (n-C12:1) + Malonyl-[acyl-carrier protein] => CO2 + 3-oxo-cis-myristol-7-eoyl-[acyl-carrier protein] + Acyl carrier protein  (cytoplasm)
   Genes: G_WPQ35331__46__1 [WPQ35331.1] or G_WPQ35334__46__1 [WPQ35334.1] or G_WPQ32791__46__1 [WPQ32791.1]

80. 3-oxoacyl-[acyl-carrier-protein] reductase (n-C14:1), EC 1.1.1.100
   H+ + NADPH + 3-oxo-cis-myristol-7-eoyl-[acyl-carrier protein] => NADP+ + (R)-3-hydroxy-cis-myristol-7-eoyl-[acyl-carrier protein]  (cytoplasm)
   Genes: G_WPQ34563__46__1 [WPQ34563.1] or G_WPQ35332__46__1 [WPQ35332.1]

81. 3-hydroxyacyl-[acyl-carrier-protein] dehydratase (n-C14:1), EC 4.2.1.61
   (R)-3-hydroxy-cis-myristol-7-eoyl-[acyl-carrier protein] => Trans-3-cis-7-myristoleoyl-[acyl-carrier protein] + H2O  (cytoplasm)
   Genes: G_WPQ35666__46__1 [WPQ35666.1]

82. Enoyl-[acyl-carrier-protein] reductase (NADH) (n-C14:1), EC 1.3.1.9
   H+ + Trans-3-cis-7-myristoleoyl-[acyl-carrier protein] + NADH => NAD+ + Cis-tetradec-7-enoyl-[acyl-carrier protein] (n-C14:1)  (cytoplasm)
   Genes: G_WPQ33776__46__1 [WPQ33776.1] or G_WPQ35819__46__1 [WPQ35819.1] or G_WPQ37963__46__1 [WPQ37963.1]

83. Enoyl-[acyl-carrier-protein] reductase (NADPH) (n-C14:1), EC 1.3.1.10
   H+ + Trans-3-cis-7-myristoleoyl-[acyl-carrier protein] + NADPH => Cis-tetradec-7-enoyl-[acyl-carrier protein] (n-C14:1) + NADP+  (cytoplasm)
   Genes: G_WPQ37963__46__1 [WPQ37963.1]

84. Enoyl-[acyl-carrier-protein] reductase (NADPH) (n-C12:1), EC 1.3.1.10
   H+ + Trans-3-cis-5-dodecenoyl-[acyl-carrier protein] + NADPH => NADP+ + Cis-dodec-5-enoyl-[acyl-carrier protein] (n-C12:1)  (cytoplasm)
   Genes: G_WPQ37963__46__1 [WPQ37963.1]

85. 3-oxoacyl-[acyl-carrier-protein] reductase (n-C4:0), EC 1.1.1.100
   H+ + Acetoacetyl-ACP + NADPH <=> NADP+ + (3R)-3-Hydroxyacyl-[acyl-carrier protein]  (cytoplasm)
   Genes: G_WPQ34563__46__1 [WPQ34563.1] or G_WPQ35332__46__1 [WPQ35332.1]

86. 3-hydroxyacyl-[acyl-carrier-protein] dehydratase (n-C4:0), EC 4.2.1.58
   (3R)-3-Hydroxyacyl-[acyl-carrier protein] => H2O + But-2-enoyl-[acyl-carrier protein]  (cytoplasm)
   Genes: G_WPQ35666__46__1 [WPQ35666.1]

87. Enoyl-[acyl-carrier-protein] reductase (NADH) (n-C4:0), EC 2.3.1.-
   H+ + But-2-enoyl-[acyl-carrier protein] + NADH => NAD+ + Butyryl-ACP (n-C4:0ACP)  (cytoplasm)
   Genes: G_WPQ37963__46__1 [WPQ37963.1]

88. 3-oxoacyl-[acyl-carrier-protein] synthase (n-C6:0), EC 2.3.1.86
   H+ + Butyryl-ACP (n-C4:0ACP) + Malonyl-[acyl-carrier protein] => 3-Oxohexanoyl-[acyl-carrier protein] + CO2 + Acyl carrier protein  (cytoplasm)
   Genes: G_WPQ34564__46__1 [WPQ34564.1]

89. 3-oxoacyl-[acyl-carrier-protein] reductase (n-C6:0), EC 2.3.1.86, 2.3.1.-, 2.3.1.85, 1.1.1.100
   3-Oxohexanoyl-[acyl-carrier protein] + H+ + NADPH <=> NADP+ + (R)-3-Hydroxyhexanoyl-[acyl-carrier protein]  (cytoplasm)
   Genes: G_WPQ34563__46__1 [WPQ34563.1] or G_WPQ35332__46__1 [WPQ35332.1]

90. 3-hydroxyacyl-[acyl-carrier-protein] dehydratase (n-C6:0), EC 2.3.1.85, 4.2.1.58, 2.3.1.86, 4.2.1.59, 2.3.1.-
   (R)-3-Hydroxyhexanoyl-[acyl-carrier protein] => Trans-Hex-2-enoyl-[acyl-carrier protein] + H2O  (cytoplasm)
   Genes: G_WPQ35333__46__1 [WPQ35333.1] or G_WPQ35666__46__1 [WPQ35666.1]

91. Enoyl-[acyl-carrier-protein] reductase (NADH) (n-C6:0), EC 2.3.1.-
   H+ + Trans-Hex-2-enoyl-[acyl-carrier protein] + NADH => Hexanoyl-ACP (n-C6:0ACP) + NAD+  (cytoplasm)
   Genes: G_WPQ37963__46__1 [WPQ37963.1]

92. 3-oxoacyl-[acyl-carrier-protein] synthase (n-C8:0), EC 2.3.1.86
   H+ + Hexanoyl-ACP (n-C6:0ACP) + Malonyl-[acyl-carrier protein] => CO2 + 3-Oxooctanoyl-[acyl-carrier protein] + Acyl carrier protein  (cytoplasm)
   Genes: G_WPQ34564__46__1 [WPQ34564.1]

93. 3-oxoacyl-[acyl-carrier-protein] reductase (n-C8:0), EC 2.3.1.86, 2.3.1.-, 2.3.1.85, 1.1.1.100
   H+ + NADPH + 3-Oxooctanoyl-[acyl-carrier protein] <=> (R)-3-Hydroxyoctanoyl-[acyl-carrier protein] + NADP+  (cytoplasm)
   Genes: G_WPQ34563__46__1 [WPQ34563.1] or G_WPQ35332__46__1 [WPQ35332.1]

94. 3-hydroxyacyl-[acyl-carrier-protein] dehydratase (n-C8:0), EC 2.3.1.85, 4.2.1.58, 2.3.1.86, 4.2.1.61, 4.2.1.59, 2.3.1.-
   (R)-3-Hydroxyoctanoyl-[acyl-carrier protein] => Trans-Oct-2-enoyl-[acyl-carrier protein] + H2O  (cytoplasm)
   Genes: G_WPQ35666__46__1 [WPQ35666.1]

95. Enoyl-[acyl-carrier-protein] reductase (NADH) (n-C8:0), EC 2.3.1.-
   H+ + Trans-Oct-2-enoyl-[acyl-carrier protein] + NADH => NAD+ + Octanoyl-ACP (n-C8:0ACP)  (cytoplasm)
   Genes: G_WPQ37963__46__1 [WPQ37963.1]

96. Enoyl-[acyl-carrier-protein] reductase (NADPH) (n-C8:0), EC 2.3.1.86
   H+ + Trans-Oct-2-enoyl-[acyl-carrier protein] + NADPH => NADP+ + Octanoyl-ACP (n-C8:0ACP)  (cytoplasm)
   Genes: G_WPQ37963__46__1 [WPQ37963.1]

97. Enoyl-[acyl-carrier-protein] reductase (NADPH) (n-C6:0), EC 2.3.1.86
   H+ + Trans-Hex-2-enoyl-[acyl-carrier protein] + NADPH => Hexanoyl-ACP (n-C6:0ACP) + NADP+  (cytoplasm)
   Genes: G_WPQ37963__46__1 [WPQ37963.1]

98. Enoyl-[acyl-carrier-protein] reductase (NADPH) (n-C4:0), EC 2.3.1.86
   H+ + NADPH + But-2-enoyl-[acyl-carrier protein] => Butyryl-ACP (n-C4:0ACP) + NADP+  (cytoplasm)
   Genes: G_WPQ37963__46__1 [WPQ37963.1]

99. Glutamine-fructose-6-phosphate transaminase, EC 2.6.1.16
   L-Glutamine + D-Fructose 6-phosphate => L-Glutamate + D-Glucosamine 6-phosphate  (cytoplasm)
   Genes: G_WPQ33173__46__1 [WPQ33173.1]

100. Glutamate racemase, EC 5.1.1.3
   D-Glutamate <=> L-Glutamate  (cytoplasm)
   Genes: G_WPQ38035__46__1 [WPQ38035.1]

101. Fatty-acid-CoA ligase (octanoate transport via vectoral Co-A coupling)
   H+ [periplasm] + ATP [cytoplasm] + Octanoate (n-C8:0) [periplasm] + CoA [cytoplasm] => H+ [cytoplasm] + Octanoyl-CoA (n-C8:0CoA) [cytoplasm] + Diphosphate [cytoplasm] + AMP [cytoplasm]
   Genes: G_WPQ37843__46__1 [WPQ37843.1] or G_WPQ37331__46__1 [WPQ37331.1]

102. Fatty-acid-CoA ligase (hexanoate transport via vectoral Co-A coupling)
   H+ [periplasm] + ATP [cytoplasm] + Hexanoate (n-C6:0) [periplasm] + CoA [cytoplasm] => H+ [cytoplasm] + Diphosphate [cytoplasm] + Hexanoyl-CoA (n-C6:0CoA) [cytoplasm] + AMP [cytoplasm]
   Genes: G_WPQ37843__46__1 [WPQ37843.1] or G_WPQ37331__46__1 [WPQ37331.1]

103. Fatty-acid-CoA ligase (decanoate transport via vectoral Co-A coupling)
   H+ [periplasm] + ATP [cytoplasm] + CoA [cytoplasm] + Decanoate (n-C10:0) [periplasm] => H+ [cytoplasm] + Diphosphate [cytoplasm] + Decanoyl-CoA (n-C10:0CoA) [cytoplasm] + AMP [cytoplasm]
   Genes: G_WPQ37843__46__1 [WPQ37843.1] or G_WPQ37331__46__1 [WPQ37331.1]

104. Fatty-acid-CoA thioesterase (decanoate), EC 3.1.2.2
   H2O + Decanoyl-CoA (n-C10:0CoA) => Decanoate (n-C10:0) + H+ + CoA  (cytoplasm)
   Genes: G_WPQ35812__46__1 [WPQ35812.1]

105. Fatty-acid-CoA ligase (dodecanoate transport via vectoral Co-A coupling)
   H+ [periplasm] + ATP [cytoplasm] + Dodecanoate (n-C12:0) [periplasm] + CoA [cytoplasm] => H+ [cytoplasm] + Dodecanoyl-CoA (n-C12:0CoA) [cytoplasm] + Diphosphate [cytoplasm] + AMP [cytoplasm]
   Genes: G_WPQ37843__46__1 [WPQ37843.1] or G_WPQ37331__46__1 [WPQ37331.1]

106. Fatty-acid-CoA thioesterase (dodecanoate), EC 3.1.2.2
   Dodecanoyl-CoA (n-C12:0CoA) + H2O => H+ + Dodecanoate (n-C12:0) + CoA  (cytoplasm)

107. Fatty-acid-CoA ligase (octadecenoate transport via vectoral Co-A coupling)
   Octadecenoate (n-C18:1) [periplasm] + H+ [periplasm] + ATP [cytoplasm] + CoA [cytoplasm] => H+ [cytoplasm] + Octadecenoyl-CoA (n-C18:1CoA) [cytoplasm] + Diphosphate [cytoplasm] + AMP [cytoplasm]
   Genes: G_WPQ37843__46__1 [WPQ37843.1] or G_WPQ37331__46__1 [WPQ37331.1]

108. Fatty-acid-CoA ligase (tetradecenoate transport via vectoral Co-A coupling)
   H+ [periplasm] + ATP [cytoplasm] + Tetradecenoate (n-C14:1) [periplasm] + CoA [cytoplasm] => H+ [cytoplasm] + Tetradecenoyl-CoA (n-C14:1CoA) [cytoplasm] + Diphosphate [cytoplasm] + AMP [cytoplasm]
   Genes: G_WPQ37843__46__1 [WPQ37843.1] or G_WPQ37331__46__1 [WPQ37331.1]

109. Fatty-acid-CoA ligase (hexadecenoate transport via vectoral Co-A coupling)
   H+ [periplasm] + ATP [cytoplasm] + CoA [cytoplasm] + Hexadecenoate (n-C16:1) [periplasm] => H+ [cytoplasm] + Hexadecenoyl-CoA (n-C16:1CoA) [cytoplasm] + Diphosphate [cytoplasm] + AMP [cytoplasm]
   Genes: G_WPQ37843__46__1 [WPQ37843.1] or G_WPQ37331__46__1 [WPQ37331.1]

110. Fatty-acid-CoA thioesterase (hexadecenoate)
   Hexadecenoyl-CoA (n-C16:1CoA) + H2O => H+ + Hexadecenoate (n-C16:1) + CoA  (cytoplasm)
   Genes: G_WPQ33265__46__1 [WPQ33265.1]

111. ?-D-xyloside xylohydrolase
   Isoprimeverose + H2O => D-Glucose + D-Xylose  (cytoplasm)
   Genes: G_WPQ33887__46__1 [WPQ33887.1]

112. DTDP-4-dehydrorhamnose reductase, EC 1.1.1.133
   H+ + NADPH + DTDP-4-dehydro-6-deoxy-L-mannose => NADP+ + DTDP-L-rhamnose  (cytoplasm)
   Genes: G_WPQ35201__46__1 [WPQ35201.1]

113. Glucose-1-phosphate thymidylyltransferase, EC 2.7.7.24
   H+ + DTTP + D-Glucose 1-phosphate => Diphosphate + DTDPglucose  (cytoplasm)
   Genes: G_WPQ33920__46__1 [WPQ33920.1]

Genes: G_WPQ37802__46__1, G_WPQ33168__46__1, G_WPQ36615__46__1, G_WPQ33126__46__1, G_WPQ37311__46__1, G_WPQ38446__46__1, G_WPQ33859__46__1, G_WPQ34073__46__1, G_WPQ33863__46__1, G_WPQ37310__46__1, G_WPQ37308__46__1, G_WPQ33885__46__1, G_WPQ37390__46__1, G_WPQ33170__46__1, G_WPQ35879__46__1, G_WPQ32256__46__1, G_WPQ32257__46__1, G_WPQ33884__46__1, G_WPQ33948__46__1, G_WPQ34029__46__1, G_WPQ35473__46__1, G_WPQ35487__46__1, G_WPQ36142__46__1, G_WPQ36060__46__1, G_WPQ36461__46__1, G_WPQ36733__46__1, G_WPQ37072__46__1, G_WPQ38320__46__1, G_WPQ37331__46__1, G_WPQ37583__46__1, G_WPQ37843__46__1, G_WPQ32514__46__1, G_WPQ32661__46__1, G_WPQ38068__46__1, G_WPQ37379__46__1, G_WPQ33265__46__1, G_WPQ33864__46__1, G_WPQ34783__46__1, G_WPQ33568__46__1, G_WPQ35331__46__1, G_WPQ35334__46__1, G_WPQ32791__46__1, G_WPQ33776__46__1, G_WPQ35819__46__1, G_WPQ37963__46__1, G_WPQ34563__46__1, G_WPQ35332__46__1, G_WPQ35666__46__1, G_WPQ37610__46__1, G_WPQ37964__46__1, G_WPQ34564__46__1, G_WPQ35333__46__1, G_WPQ37306__46__1, G_WPQ35812__46__1, G_WPQ33860__46__1, G_WPQ33173__46__1, G_WPQ34705__46__1, G_WPQ33862__46__1, G_WPQ33887__46__1, G_WPQ35201__46__1, G_WPQ33942__46__1, G_WPQ34199__46__1, G_WPQ33920__46__1, G_WPQ38035__46__1, G_WPQ37307__46__1, G_WPQ33858__46__1